A KEGG organism pathway
Organism: Lynx rufus (bobcat) (Eukaryotes > Animals > Mammals > Carnivora) (part 3 of 3)
Derived from the reference map by orthology, which does not show that the pathway is active here.

Further reactions:
Glutaryl-CoA <=> Crotonoyl-CoA. Glutaryl-CoA + Electron-transferring flavoprotein <=> Crotonoyl-CoA + Reduced electron-transferring flavoprotein + CO2 (R02488, EC 1.3.8.6). Catalysed by glutaryl-CoA dehydrogenase: GCDH (124523714).
L-2-Aminoadipate 6-semialdehyde <=> N6-(L-1,3-Dicarboxypropyl)-L-lysine. N6-(L-1,3-Dicarboxypropyl)-L-lysine + NAD+ + H2O <=> L-Glutamate + L-2-Aminoadipate 6-semialdehyde + NADH + H+ (R02313, EC 1.5.1.9). Catalysed by alpha-aminoadipic semialdehyde synthase: AASS (124523798).
N6-(L-1,3-Dicarboxypropyl)-L-lysine <=> L-Lysine. N6-(L-1,3-Dicarboxypropyl)-L-lysine + NADP+ + H2O <=> L-Lysine + 2-Oxoglutarate + NADPH + H+ (R00716, EC 1.5.1.8). Catalysed by alpha-aminoadipic semialdehyde synthase: AASS.
L-2-Aminoadipate <=> L-2-Aminoadipate 6-semialdehyde. L-2-Aminoadipate 6-semialdehyde + NAD+ + H2O <=> L-2-Aminoadipate + NADH + H+ (R03102, EC 1.2.1.31). Catalysed by aldehyde dehydrogenase family 7 member A1: ALDH7A1.
L-2-Aminoadipate <=> L-2-Aminoadipate 6-semialdehyde. L-2-Aminoadipate 6-semialdehyde + NADP+ + H2O <=> L-2-Aminoadipate + NADPH + H+ (R03103, EC 1.2.1.31). Catalysed by aldehyde dehydrogenase family 7 member A1: ALDH7A1.
Cephalosporin C <=> (7R)-7-(5-Carboxy-5-oxopentanoyl)aminocephalosporinate. Cephalosporin C + H2O + Oxygen <=> (7R)-7-(5-Carboxy-5-oxopentanoyl)aminocephalosporinate + Ammonia + Hydrogen peroxide (R07400, EC 1.4.3.3). Catalysed by D-amino-acid oxidase: DAO (124518382).
S-Adenosyl-L-methionine <=> S-Adenosylmethioninamine. S-Adenosyl-L-methionine + H+ <=> S-Adenosylmethioninamine + CO2 (R00178, EC 4.1.1.50). Catalysed by S-adenosylmethionine decarboxylase: 124515768, AMD1 (124528242).
L-Arginine <=> Urea + L-Ornithine. L-Arginine + H2O <=> L-Ornithine + Urea (R00551, EC 3.5.3.1). Catalysed by arginase: ARG2 (124512096), ARG1 (124529080).
L-Arginine <=> L-Citrulline. 2 L-Arginine + 4 Oxygen + 3 NADPH + 3 H+ <=> 2 Nitric oxide + 2 L-Citrulline + 3 NADP+ + 4 H2O (R00557, EC 1.14.13.39). Catalysed by nitric-oxide synthase, brain: NOS1 (124518489); nitric-oxide synthase, inducible: NOS2 (124513041); nitric-oxide synthase, endothelial: NOS3 (124524465).
L-Arginine <=> Agmatine. L-Arginine <=> Agmatine + CO2 (R00566, EC 4.1.1.19). Catalysed by arginine decarboxylase: AZIN2 (124514708).
Propanoyl-CoA <=> (S)-Methylmalonyl-CoA. ATP + Propanoyl-CoA + HCO3- <=> ADP + Orthophosphate + (S)-Methylmalonyl-CoA (R01859, EC 6.4.1.3). Catalysed by propionyl-CoA carboxylase alpha subunit: PCCA (124513470); propionyl-CoA carboxylase beta subunit: PCCB (124526633).
Isocitrate <=> 2-Oxoglutarate. Isocitrate + NAD+ <=> 2-Oxoglutarate + CO2 + NADH + H+ (R00709, EC 1.1.1.41). Catalysed by isocitrate dehydrogenase (NAD+): IDH3B (124503537), 124505462, IDH3G (124525854), IDH3A (124527854).
Isocitrate <=> Oxalosuccinate. Isocitrate + NADP+ <=> Oxalosuccinate + NADPH + H+ (R01899, EC 1.1.1.42). Catalysed by isocitrate dehydrogenase: IDH1 (124515930), IDH2 (124517345).
Oxalosuccinate <=> 2-Oxoglutarate. Oxalosuccinate <=> 2-Oxoglutarate + CO2 (R00268, EC 1.1.1.42). Catalysed by isocitrate dehydrogenase: IDH1, IDH2.
(S)-Malate <=> Fumarate. (S)-Malate <=> Fumarate + H2O (R01082, EC 4.2.1.2). Catalysed by fumarate hydratase, class II: FH (124510262).
D-Glucose 1-phosphate <=> alpha-D-Glucose 6-phosphate (R00959, EC 5.4.2.2). Catalysed by phosphoglucomutase: PGM1 (124516017); phosphoglucomutase / phosphopentomutase: PGM2 (124520184).
alpha-D-Glucose 6-phosphate <=> beta-D-Glucose 6-phosphate (R02739, EC 5.3.1.9). Catalysed by glucose-6-phosphate isomerase: GPI (124511256).
beta-D-Glucose 6-phosphate <=> D-Glucono-1,5-lactone 6-phosphate. beta-D-Glucose 6-phosphate + NADP+ <=> D-Glucono-1,5-lactone 6-phosphate + NADPH + H+ (R02736, EC 1.1.1.363, 1.1.1.49). Catalysed by glucose-6-phosphate 1-dehydrogenase: G6PD (124525845); hexose-6-phosphate dehydrogenase: H6PD (124514849).
D-Glucono-1,5-lactone 6-phosphate <=> 6-Phospho-D-gluconate. D-Glucono-1,5-lactone 6-phosphate + H2O <=> 6-Phospho-D-gluconate (R02035, EC 3.1.1.31). Catalysed by 6-phosphogluconolactonase: PGLS (124524029); hexose-6-phosphate dehydrogenase: H6PD.
6-Phospho-D-gluconate <=> D-Ribulose 5-phosphate. 6-Phospho-D-gluconate + NADP+ <=> D-Ribulose 5-phosphate + CO2 + NADPH + H+ (R01528, EC 1.1.1.44). Catalysed by 6-phosphogluconate dehydrogenase: PGD (124514809).
6-Phospho-D-gluconate <=> D-Ribulose 5-phosphate. 6-Phospho-D-gluconate + NAD+ <=> D-Ribulose 5-phosphate + CO2 + NADH + H+ (R10221, EC 1.1.1.343). Catalysed by 6-phosphogluconate dehydrogenase: PGD.
beta-D-Glucose 6-phosphate <=> D-Glucono-1,5-lactone 6-phosphate. beta-D-Glucose 6-phosphate + NAD+ <=> D-Glucono-1,5-lactone 6-phosphate + NADH + H+ (R10907, EC 1.1.1.363). Catalysed by glucose-6-phosphate 1-dehydrogenase: G6PD.
alpha-D-Glucose 6-phosphate <=> beta-D-Fructose 6-phosphate (R02740, EC 5.3.1.9). Catalysed by glucose-6-phosphate isomerase: GPI.
alpha-D-Glucose 6-phosphate <=> D-Fructose 6-phosphate (R13199, EC 5.3.1.9). Catalysed by glucose-6-phosphate isomerase: GPI.
D-Glucose 1-phosphate <=> D-Glucose 6-phosphate (R08639, EC 5.4.2.2). Catalysed by phosphoglucomutase: PGM1.
D-Glucose 6-phosphate <=> D-Glucose. ATP + D-Glucose <=> ADP + D-Glucose 6-phosphate (R00299, EC 2.7.1.1, 2.7.1.2). Catalysed by hexokinase: HK2 (124503380), HKDC1 (124505861), HK1 (124506865), HK3 (124520100); glucokinase: GCK (124524269).
D-Glucono-1,5-lactone <=> D-Gluconic acid. D-Glucono-1,5-lactone + H2O <=> D-Gluconic acid (R01519, EC 3.1.1.17). Catalysed by gluconolactonase: RGN (124509699).
D-Gluconic acid <=> 6-Phospho-D-gluconate. ATP + D-Gluconic acid <=> ADP + 6-Phospho-D-gluconate (R01737, EC 2.7.1.12). Catalysed by gluconokinase: IDNK (124528850).
D-Glucose 6-phosphate <=> D-Glucose. D-Glucose 6-phosphate + H2O <=> D-Glucose + Orthophosphate (R00303, EC 3.1.3.9). Catalysed by glucose-6-phosphatase: G6PC2 (124514520), G6PC3 (124522084), G6PC1 (124522255).
D-Glucose 6-phosphate <=> D-Fructose 6-phosphate (R00771, EC 5.3.1.9). Catalysed by glucose-6-phosphate isomerase: GPI.
D-Glucose 6-phosphate <=> 1D-myo-Inositol 3-phosphate (R07324, EC 5.5.1.4). Catalysed by myo-inositol-1-phosphate synthase: ISYNA1 (124523670).
1D-myo-Inositol 3-phosphate <=> myo-Inositol. 1D-myo-Inositol 3-phosphate + H2O <=> myo-Inositol + Orthophosphate (R01187, EC 3.1.3.25). Catalysed by myo-inositol-1(or 4)-monophosphatase: IMPA1 (124507739), IMPA2 (124519774).
Starch <=> D-Glucose 1-phosphate. Starch + Orthophosphate <=> Amylose + D-Glucose 1-phosphate (R02111, EC 2.4.1.1). Catalysed by glycogen phosphorylase: PYGB (124503091), PYGM (124504873), PYGL (124512201); glycogen debranching enzyme: AGL (124515294).
Starch <=> Maltose + Dextrin. Starch <=> Dextrin + Maltose (R02112, EC 3.2.1.1). Catalysed by alpha-amylase: AMY2B (124514768).
Maltodextrin <=> Maltose. Maltodextrin + H2O <=> Maltose (R11262, EC 3.2.1.1). Catalysed by alpha-amylase: AMY2B.
alpha,alpha-Trehalose <=> D-Glucose. alpha,alpha-Trehalose + H2O <=> 2 D-Glucose (R00010, EC 3.2.1.28). Catalysed by alpha,alpha-trehalase: TREH (124505870).
Succinate <=> Succinyl-CoA. GTP + Succinate + CoA <=> GDP + Orthophosphate + Succinyl-CoA (R00432, EC 6.2.1.4). Catalysed by succinyl-CoA synthetase alpha subunit: SUCLG1 (124503529); succinyl-CoA synthetase beta subunit: SUCLA2 (124512305), SUCLG2 (124522943).
Succinate <=> Succinyl-CoA. ITP + Succinate + CoA <=> IDP + Orthophosphate + Succinyl-CoA (R00727, EC 6.2.1.4). Catalysed by succinyl-CoA synthetase alpha subunit: SUCLG1; succinyl-CoA synthetase beta subunit: SUCLA2, SUCLG2.
Succinate <=> Fumarate. Quinone + Succinate <=> Hydroquinone + Fumarate (R02164, EC 1.3.5.1). Catalysed by succinate dehydrogenase (ubiquinone) flavoprotein subunit: SDHA (124522872); succinate dehydrogenase (ubiquinone) iron-sulfur subunit: SDHB (124514664); succinate dehydrogenase (ubiquinone) cytochrome b560 subunit: SDHC (124521884); succinate dehydrogenase (ubiquinone) membrane anchor subunit: SDHD (124504884).
L-Threonine <=> Glycine. L-Threonine <=> Glycine + Acetaldehyde (R00751, EC 4.1.2.48). Catalysed by threonine aldolase: 124513355.
L-Threonine <=> 2-Oxobutanoate. L-Threonine <=> 2-Oxobutanoate + Ammonia (R00996, EC 4.3.1.19). Catalysed by L-serine/L-threonine ammonia-lyase: SDSL, SDS.
Fe-coproporphyrin III <=> Coproporphyrin III. Fe-coproporphyrin III + 2 H+ <=> Coproporphyrin III + Fe2+ (R11329, EC 4.99.1.9). Catalysed by protoporphyrin/coproporphyrin ferrochelatase: FECH.
Cadaverine <=> 5-Aminopentanal. Cadaverine + H2O + Oxygen <=> 5-Aminopentanal + Ammonia + Hydrogen peroxide (R06740, EC 1.4.3.21). Catalysed by primary-amine oxidase: AOC2, AOC3, 124522237.
AMP <=> ADP. ADP + H2O <=> AMP + Orthophosphate (R00122, EC 3.6.1.5). Catalysed by apyrase: ENTPD1, ENTPD8, ENTPD3.
AMP <=> ADP. ATP + AMP <=> 2 ADP (R00127, EC 2.7.4.3). Catalysed by adenylate kinase: AK4 (124515946); adenylate kinase: AK6 (124517898); adenylate/nucleoside-diphosphate kinase: AK9.
AMP <=> IMP. AMP + H2O <=> IMP + Ammonia (R00181, EC 3.5.4.6). Catalysed by AMP deaminase: AMPD1 (124515989).
IMP <=> 1-(5'-Phosphoribosyl)-5-formamido-4-imidazolecarboxamide. IMP + H2O <=> 1-(5'-Phosphoribosyl)-5-formamido-4-imidazolecarboxamide (R01127, EC 3.5.4.10). Catalysed by phosphoribosylaminoimidazolecarboxamide formyltransferase / IMP cyclohydrolase: ATIC (124515833).
IMP <=> Xanthosine 5'-phosphate. IMP + NAD+ + H2O <=> Xanthosine 5'-phosphate + NADH + H+ (R01130, EC 1.1.1.205). Catalysed by IMP dehydrogenase: IMPDH2 (124522914), IMPDH1 (124524115).
Xanthosine 5'-phosphate <=> Xanthine. Xanthosine 5'-phosphate + Diphosphate <=> Xanthine + 5-Phospho-alpha-D-ribose 1-diphosphate (R02142, EC 2.4.2.8). Catalysed by hypoxanthine phosphoribosyltransferase: 124504136, HPRT1 (124513936).
Xanthosine 5'-phosphate <=> Xanthosine. Xanthosine 5'-phosphate + H2O <=> Xanthosine + Orthophosphate (R02719, EC 3.1.3.5). Catalysed by 5'-nucleotidase: NT5DC4 (124503951), NT5C1B (124504173), NT5C2 (124507111), NT5C (124513431), NT5C1A (124514455), NT5M (124519523); 5'-nucleotidase: NT5E (124529368).
Xanthosine <=> Xanthine. Xanthosine + Orthophosphate <=> Xanthine + alpha-D-Ribose 1-phosphate (R02297, EC 2.4.2.1). Catalysed by purine-nucleoside phosphorylase: PNP (124508755).
L-Asparagine <=> L-Aspartate. L-Asparagine + H2O <=> L-Aspartate + Ammonia (R00485, EC 3.5.1.1). Catalysed by L-asparaginase / beta-aspartyl-peptidase: ASRGL1 (124504856).
L-Asparagine <=> L-Aspartate. ATP + L-Aspartate + L-Glutamine + H2O <=> AMP + Diphosphate + L-Asparagine + L-Glutamate (R00578, EC 6.3.5.4). Catalysed by asparagine synthase (glutamine-hydrolysing): ASNS (124523150).
N-Acetylornithine <=> L-Ornithine. N-Acetylornithine + H2O <=> Acetate + L-Ornithine (R00669, EC 3.5.1.14). Catalysed by aminoacylase: ACY1 (124524344).
(S)-Lactate <=> Pyruvate. (S)-Lactate + NAD+ <=> Pyruvate + NADH + H+ (R00703, EC 1.1.1.27). Catalysed by L-lactate dehydrogenase: LDHB (124502309), LDHA (124505110), 124505180, 124506216, 124507753, 124509583, 124528295, LDHAL6B (124529375).
Ethanol <=> Acetaldehyde. Ethanol + NADP+ <=> Acetaldehyde + NADPH + H+ (R00746, EC 1.1.1.2). Catalysed by alcohol dehydrogenase (NADP+): AKR1A1 (124515454).
Ethanol <=> Acetaldehyde. Ethanol + NAD+ <=> Acetaldehyde + NADH + H+ (R00754, EC 1.1.1.1). Catalysed by S-(hydroxymethyl)glutathione dehydrogenase / alcohol dehydrogenase: 124520876; alcohol dehydrogenase 1/7: 124520933.
5-Phosphoribosylamine <=> 5-Phospho-alpha-D-ribose 1-diphosphate. 5-Phosphoribosylamine + Diphosphate + L-Glutamate <=> L-Glutamine + 5-Phospho-alpha-D-ribose 1-diphosphate + H2O (R01072, EC 2.4.2.14). Catalysed by amidophosphoribosyltransferase: PPAT (124520512).
L-Leucine <=> 4-Methyl-2-oxopentanoate. L-Leucine + 2-Oxoglutarate <=> 4-Methyl-2-oxopentanoate + L-Glutamate (R01090, EC 2.6.1.42). Catalysed by branched-chain amino acid aminotransferase: BCAT1, BCAT2.
Butanoyl-CoA <=> Crotonoyl-CoA. Butanoyl-CoA + FAD <=> FADH2 + Crotonoyl-CoA (R01175, EC 1.3.3.6, 1.3.8.1, 1.3.8.7). Catalysed by acyl-CoA oxidase: ACOX1, ACOX3; butyryl-CoA dehydrogenase: ACADS (124518395); acyl-CoA dehydrogenase: ACADM (124515345); short-chain 2-methylacyl-CoA dehydrogenase: ACADSB (124507203).
alpha-D-Glucose <=> beta-D-Glucose (R01602, EC 5.1.3.3). Catalysed by aldose 1-epimerase: GALM (124503542).
beta-D-Glucose <=> beta-D-Glucose 6-phosphate. ATP + beta-D-Glucose <=> ADP + beta-D-Glucose 6-phosphate (R01600, EC 2.7.1.1, 2.7.1.2). Catalysed by hexokinase: HK2, HKDC1, HK1, HK3; glucokinase: GCK.
beta-D-Glucose <=> beta-D-Glucose 6-phosphate. beta-D-Glucose + ADP <=> beta-D-Glucose 6-phosphate + AMP (R09086, EC 2.7.1.147). Catalysed by ADP-dependent glucokinase: ADPGK (124508422).
alpha-D-Glucose <=> alpha-D-Glucose 6-phosphate. ATP + alpha-D-Glucose <=> ADP + alpha-D-Glucose 6-phosphate (R01786, EC 2.7.1.1, 2.7.1.2). Catalysed by hexokinase: HK2, HKDC1, HK1, HK3; glucokinase: GCK.
(S)-3-Hydroxybutanoyl-CoA <=> Acetoacetyl-CoA. (S)-3-Hydroxybutanoyl-CoA + NAD+ <=> Acetoacetyl-CoA + NADH + H+ (R01975, EC 1.1.1.35). Catalysed by 3-hydroxyacyl-CoA dehydrogenase: HADH (124520906); enoyl-CoA hydratase / 3-hydroxyacyl-CoA dehydrogenase / 3,2-trans-enoyl-CoA isomerase: EHHADH (124526811).
2-Hexaprenyl-3-methyl-5-hydroxy-6-methoxy-1,4-benzoquinone <=> Ubiquinone-6. 2-Hexaprenyl-3-methyl-5-hydroxy-6-methoxy-1,4-benzoquinone + S-Adenosyl-L-methionine <=> Ubiquinone-6 + S-Adenosyl-L-homocysteine (R02175, EC 2.1.1.64). Catalysed by polyprenyldihydroxybenzoate methyltransferase / 3-demethylubiquinol 3-O-methyltransferase: COQ3.
Bilirubin <=> Bilirubin beta-diglucuronide. 2 UDP-glucuronate + Bilirubin <=> 2 UDP + Bilirubin beta-diglucuronide (R02389, EC 2.4.1.17). Catalysed by glucuronosyltransferase: 124515745, 124520520, 124520582.
Bilirubin beta-diglucuronide <=> D-Urobilinogen. Bilirubin beta-diglucuronide + 2 H2O + 3 Reduced acceptor <=> D-Urobilinogen + 2 D-Glucuronate + 3 Acceptor (R04979, EC 3.2.1.31). Catalysed by beta-glucuronidase: GUSB (124519157).
Bilirubin <=> Biliverdin. Bilirubin + NAD+ <=> Biliverdin + NADH + H+ (R02391, EC 1.3.1.24). Catalysed by biliverdin reductase: BLVRA (124524619); biliverdin reductase / flavin reductase: BLVRB (124511113).
Bilirubin <=> Biliverdin. Bilirubin + NADP+ <=> Biliverdin + NADPH + H+ (R02393, EC 1.3.1.24). Catalysed by biliverdin reductase: BLVRA; biliverdin reductase / flavin reductase: BLVRB.
Prunasin <=> Mandelonitrile. Prunasin + H2O <=> Mandelonitrile + D-Glucose (R02558, EC 3.2.1.21). Catalysed by beta-glucosidase: 124520881.
Long-chain acyl-CoA <=> Long-chain fatty acid. Long-chain acyl-CoA + H2O <=> Long-chain fatty acid + CoA (R09450, EC 3.1.2.2). Catalysed by acyl-coenzyme A thioesterase 1/2/4: ACOT4 (124512051), 124512052; acyl-coenzyme A thioesterase THEM4: THEM4 (124515260); acyl-coenzyme A thioesterase 7: ACOT7 (124516387); acyl-coenzyme A thioesterase THEM5: THEM5 (124516412).
Prunasin <=> Amygdalin. Prunasin + D-Glucose <=> Amygdalin + H2O (R02985, EC 3.2.1.21). Catalysed by beta-glucosidase: 124520881.
(S)-3-Hydroxybutanoyl-CoA <=> Crotonoyl-CoA. (S)-3-Hydroxybutanoyl-CoA <=> Crotonoyl-CoA + H2O (R03026, EC 4.2.1.17). Catalysed by enoyl-CoA hydratase: ECHS1 (124507259); enoyl-CoA hydratase / 3-hydroxyacyl-CoA dehydrogenase / 3,2-trans-enoyl-CoA isomerase: EHHADH; enoyl-CoA hydratase / long-chain 3-hydroxyacyl-CoA dehydrogenase: HADHA (124503524).
(S)-2-Methylbutanoyl-CoA <=> 2-Methylbut-2-enoyl-CoA. (S)-2-Methylbutanoyl-CoA + Acceptor <=> 2-Methylbut-2-enoyl-CoA + Reduced acceptor (R03172, EC 1.3.8.1, 1.3.8.5, 1.3.8.7). Catalysed by butyryl-CoA dehydrogenase: ACADS; acyl-CoA dehydrogenase: ACADM; short-chain 2-methylacyl-CoA dehydrogenase: ACADSB.
Links (S)-2-Methylbutanoyl-CoA and CoA. (S)-2-Methylbutanoyl-CoA + Enzyme N6-(dihydrolipoyl)lysine <=> CoA + [Dihydrolipoyllysine-residue (2-methylpropanoyl)transferase] S-(2-methylbutanoyl)dihydrolipoyllysine (R03174, EC 2.3.1.168). Catalysed by 2-oxoisovalerate dehydrogenase E2 component (dihydrolipoyl transacylase): DBT (124515437).
Lathosterol <=> 5alpha-Cholest-8-en-3beta-ol (R03353, EC 5.3.3.5). Catalysed by cholestenol Delta-isomerase: EBP.
Calcidiol <=> Vitamin D3. Calcidiol + [Oxidized NADPH---hemoprotein reductase] + H2O <=> Vitamin D3 + [Reduced NADPH---hemoprotein reductase] + Oxygen (R03611, EC 1.14.14.24). Catalysed by vitamin D 25-hydroxylase: 124506182.
5-Phosphoribosylamine <=> 5'-Phosphoribosylglycinamide. ATP + 5-Phosphoribosylamine + Glycine <=> ADP + Orthophosphate + 5'-Phosphoribosylglycinamide (R04144, EC 6.3.4.13). Catalysed by phosphoribosylamine--glycine ligase / phosphoribosylglycinamide formyltransferase / phosphoribosylformylglycinamidine cyclo-ligase: GART (124526344).
5'-Phosphoribosylglycinamide <=> 5'-Phosphoribosyl-N-formylglycinamide. 10-Formyltetrahydrofolate + 5'-Phosphoribosylglycinamide <=> Tetrahydrofolate + 5'-Phosphoribosyl-N-formylglycinamide (R04325, EC 2.1.2.2). Catalysed by phosphoribosylamine--glycine ligase / phosphoribosylglycinamide formyltransferase / phosphoribosylformylglycinamidine cyclo-ligase: GART.
5'-Phosphoribosyl-N-formylglycinamide <=> 2-(Formamido)-N1-(5'-phosphoribosyl)acetamidine. ATP + 5'-Phosphoribosyl-N-formylglycinamide + L-Glutamine + H2O <=> ADP + Orthophosphate + 2-(Formamido)-N1-(5'-phosphoribosyl)acetamidine + L-Glutamate (R04463, EC 6.3.5.3). Catalysed by phosphoribosylformylglycinamidine synthase: PFAS (124519572).
2-(Formamido)-N1-(5'-phosphoribosyl)acetamidine <=> Aminoimidazole ribotide. ATP + 2-(Formamido)-N1-(5'-phosphoribosyl)acetamidine <=> ADP + Orthophosphate + Aminoimidazole ribotide (R04208, EC 6.3.3.1). Catalysed by phosphoribosylamine--glycine ligase / phosphoribosylglycinamide formyltransferase / phosphoribosylformylglycinamidine cyclo-ligase: GART.
1-(5-Phospho-D-ribosyl)-5-amino-4-imidazolecarboxylate <=> Aminoimidazole ribotide. 1-(5-Phospho-D-ribosyl)-5-amino-4-imidazolecarboxylate <=> Aminoimidazole ribotide + CO2 (R04209, EC 4.1.1.21). Catalysed by phosphoribosylaminoimidazole carboxylase / phosphoribosylaminoimidazole-succinocarboxamide synthase: PAICS (124520511).
1-(5-Phospho-D-ribosyl)-5-amino-4-imidazolecarboxylate <=> 1-(5'-Phosphoribosyl)-5-amino-4-(N-succinocarboxamide)-imidazole. ATP + 1-(5-Phospho-D-ribosyl)-5-amino-4-imidazolecarboxylate + L-Aspartate <=> ADP + Orthophosphate + 1-(5'-Phosphoribosyl)-5-amino-4-(N-succinocarboxamide)-imidazole (R04591, EC 6.3.2.6). Catalysed by phosphoribosylaminoimidazole carboxylase / phosphoribosylaminoimidazole-succinocarboxamide synthase: PAICS.
1-(5'-Phosphoribosyl)-5-amino-4-(N-succinocarboxamide)-imidazole <=> 1-(5'-Phosphoribosyl)-5-amino-4-imidazolecarboxamide. 1-(5'-Phosphoribosyl)-5-amino-4-(N-succinocarboxamide)-imidazole <=> Fumarate + 1-(5'-Phosphoribosyl)-5-amino-4-imidazolecarboxamide (R04559, EC 4.3.2.2). Catalysed by adenylosuccinate lyase: ADSL (124501616).
1-(5'-Phosphoribosyl)-5-amino-4-imidazolecarboxamide <=> 1-(5'-Phosphoribosyl)-5-formamido-4-imidazolecarboxamide. 10-Formyltetrahydrofolate + 1-(5'-Phosphoribosyl)-5-amino-4-imidazolecarboxamide <=> Tetrahydrofolate + 1-(5'-Phosphoribosyl)-5-formamido-4-imidazolecarboxamide (R04560, EC 2.1.2.3). Catalysed by phosphoribosylaminoimidazolecarboxamide formyltransferase / IMP cyclohydrolase: ATIC.
(2S,3S)-3-Hydroxy-2-methylbutanoyl-CoA <=> 2-Methylacetoacetyl-CoA. (2S,3S)-3-Hydroxy-2-methylbutanoyl-CoA + NAD+ <=> 2-Methylacetoacetyl-CoA + NADH + H+ (R04203, EC 1.1.1.178, 1.1.1.35). Catalysed by 3-hydroxyacyl-CoA dehydrogenase: HADH; enoyl-CoA hydratase / 3-hydroxyacyl-CoA dehydrogenase / 3,2-trans-enoyl-CoA isomerase: EHHADH; 3-hydroxyacyl-CoA dehydrogenase / 3-hydroxy-2-methylbutyryl-CoA dehydrogenase: HSD17B10 (124522283).
(2S,3S)-3-Hydroxy-2-methylbutanoyl-CoA <=> 2-Methylbut-2-enoyl-CoA. (2S,3S)-3-Hydroxy-2-methylbutanoyl-CoA <=> 2-Methylbut-2-enoyl-CoA + H2O (R04204, EC 4.2.1.17). Catalysed by enoyl-CoA hydratase: ECHS1; enoyl-CoA hydratase / 3-hydroxyacyl-CoA dehydrogenase / 3,2-trans-enoyl-CoA isomerase: EHHADH; enoyl-CoA hydratase / long-chain 3-hydroxyacyl-CoA dehydrogenase: HADHA.
Lathosterol <=> 7-Dehydrocholesterol. Lathosterol + 2 Ferrocytochrome b5 + Oxygen + 2 H+ <=> 7-Dehydrocholesterol + 2 Ferricytochrome b5 + 2 H2O (R07215, EC 1.14.19.20). Catalysed by Delta7-sterol 5-desaturase: SC5D.
1,7-Dimethylxanthine <=> Caffeine. Caffeine + NADPH + Oxygen + H+ <=> 1,7-Dimethylxanthine + NADP+ + Formaldehyde + H2O (R07939, EC 1.14.14.1). Catalysed by cytochrome P450 family 1 subfamily A2: 124508017.
1,7-Dimethylxanthine <=> 5-Acetylamino-6-formylamino-3-methyluracil (R07940, EC 2.3.1.5). Catalysed by arylamine N-acetyltransferase: 124520911.
1,7-Dimethylxanthine <=> 1,7-Dimethyluric acid. 1,7-Dimethylxanthine + Oxygen + H2O <=> 1,7-Dimethyluric acid + Hydrogen peroxide (R07977, EC 1.17.3.2). Catalysed by xanthine dehydrogenase/oxidase: 124503607, 124503661.
alpha-D-Glucose <=> alpha-D-Glucose 6-phosphate. alpha-D-Glucose + ADP <=> alpha-D-Glucose 6-phosphate + AMP (R09085, EC 2.7.1.147). Catalysed by ADP-dependent glucokinase: ADPGK.
Very-long-chain (3R)-3-hydroxyacyl-CoA <=> Very-long-chain 3-oxoacyl-CoA. Very-long-chain (3R)-3-hydroxyacyl-CoA + NADP+ <=> Very-long-chain 3-oxoacyl-CoA + NADPH + H+ (R10826, EC 1.1.1.330). Catalysed by 17beta-estradiol 17-dehydrogenase / very-long-chain 3-oxoacyl-CoA reductase: HSD17B12 (124505199).
Very-long-chain (3R)-3-hydroxyacyl-CoA <=> Very-long-chain trans-2,3-dehydroacyl-CoA. Very-long-chain (3R)-3-hydroxyacyl-CoA <=> Very-long-chain trans-2,3-dehydroacyl-CoA + H2O (R10827, EC 4.2.1.134). Catalysed by very-long-chain (3R)-3-hydroxyacyl-CoA dehydratase: HACD4 (124501031), HACD1 (124502073), HACD3 (124508483), HACD2 (124526466).
Very-long-chain trans-2,3-dehydroacyl-CoA <=> Very-long-chain acyl-CoA. Very-long-chain acyl-CoA + NADP+ <=> Very-long-chain trans-2,3-dehydroacyl-CoA + NADPH + H+ (R10828, EC 1.3.1.93). Catalysed by very-long-chain enoyl-CoA reductase: TECR (124523238).
UDP-glucose <=> D-Glucose 1-phosphate. UDP-glucose + H2O <=> UMP + D-Glucose 1-phosphate (R00287, EC 3.6.1.9). Catalysed by ectonucleotide pyrophosphatase/phosphodiesterase family member 1/3: ENPP3 (124528991), ENPP1 (124529023).
UDP-glucose <=> D-Glucose 1-phosphate. UTP + D-Glucose 1-phosphate <=> Diphosphate + UDP-glucose (R00289, EC 2.7.7.9). Catalysed by UTP--glucose-1-phosphate uridylyltransferase: UGP2 (124504242).
UDP-glucose <=> Amylose. UDP-glucose + Amylose <=> UDP + Amylose (R00292, EC 2.4.1.11). Catalysed by glycogen synthase: GYS2 (124502618), GYS1 (124510925); glycogenin: GYG2 (124509324), GYG1 (124526188).
D-Fructose <=> D-Fructose 6-phosphate. ATP + D-Fructose <=> ADP + D-Fructose 6-phosphate (R00760, EC 2.7.1.1). Catalysed by hexokinase: HK2, HKDC1, HK1, HK3.
Sucrose <=> D-Fructose. Sucrose + H2O <=> D-Fructose + D-Glucose (R00801, EC 3.2.1.10, 3.2.1.20, 3.2.1.48). Catalysed by sucrase-isomaltase: SI (124526713); maltase-glucoamylase: MGAM2 (124523313), MGAM (124523314); lysosomal alpha-glucosidase: GAA (124522531); neutral alpha-glucosidase C: GANC (124508677).
(S)-3-Methyl-2-oxopentanoic acid + Enzyme N6-(lipoyl)lysine <=> [Dihydrolipoyllysine-residue (2-methylpropanoyl)transferase] S-(2-methylbutanoyl)dihydrolipoyllysine + CO2 (R04225, EC 1.2.4.4). Catalysed by 2-oxoisovalerate dehydrogenase E1 component subunit alpha: BCKDHA (124511091); 2-oxoisovalerate dehydrogenase E1 component subunit beta: BCKDHB (124528823).
Episterol + 2 Ferrocytochrome b5 + Oxygen + 2 H+ <=> 5,7,24(28)-Ergostatrienol + 2 Ferricytochrome b5 + 2 H2O (R07505). Catalysed by Delta7-sterol 5-desaturase: SC5D.
Enzyme N6-(dihydrolipoyl)lysine + NAD+ <=> Enzyme N6-(lipoyl)lysine + NADH + H+ (R07618, EC 1.8.1.4). Catalysed by dihydrolipoyl dehydrogenase: DLD.

Other genes on the map:
PDHX (124505719): dihydrolipoamide dehydrogenase-binding protein of pyruvate dehydrogenase complex [K13997]
BPNT2 (124507660): Golgi-resident PAP phosphatase [K15759; EC 3.1.3.7]

The pathway described above: Biosynthesis of secondary metabolites - Lynx rufus (bobcat)
KEGG pathway lruf01110

Modules complete in this genome:
C10-C20 isoprenoid biosynthesis, non-plant eukaryotes (M00367)
C5 isoprenoid biosynthesis, mevalonate pathway (M00095)
Heme biosynthesis, animals and fungi, glycine => heme (M00868)
